Transport, extracellular in Bradyrhizobium japonicum USDA 6
Subsystem of EMBL GEMs Bradyrhizobium japonicum USDA 6, a genome-scale metabolic model of Bradyrhizobium japonicum USDA 6. It holds 37 reactions and 27 genes.
The model file names no subsystems; reactions are grouped by the subsystem or pathway that their identifiers have in BiGG, VMH, KEGG or MetaCyc, so a group may be only a fragment of its pathway.

1. Acetaldehyde reversible transport
   Acetaldehyde [extracellular space] ⇌ Acetaldehyde [cytosol]
   Genes: none (spontaneous)

2. 2 oxoglutarate reversible transport via symport
   2-Oxoglutarate [extracellular space] + H+ [extracellular space] ⇌ 2-Oxoglutarate [cytosol] + H+ [cytosol]
   Genes: WP_014498414.1

3. Aspartate transport via proton symport (2 H)
   L-Aspartate [extracellular space] + 2 H+ [extracellular space] → L-Aspartate [cytosol] + 2 H+ [cytosol]
   Genes: WP_014492365.1

4. Benzoate transport (diffusion)
   Benzoate [extracellular space] ⇌ Benzoate [cytosol]
   Genes: none (spontaneous)

5. CO2 transporter via diffusion
   CO2 [extracellular space] ⇌ CO2 [cytosol]
   Genes: none (spontaneous)

6. Deoxyadenosine transport in via proton symport
   Deoxyadenosine [extracellular space] + H+ [extracellular space] → Deoxyadenosine [cytosol] + H+ [cytosol]
   Genes: WP_014494244.1

7. Deoxycytidine transport in via proton symport
   Deoxycytidine [extracellular space] + H+ [extracellular space] → Deoxycytidine [cytosol] + H+ [cytosol]
   Genes: WP_014494244.1

8. D lactate transport via proton symport
   H+ [extracellular space] + D-Lactate [extracellular space] ⇌ H+ [cytosol] + D-Lactate [cytosol]
   Genes: WP_014491910.1 or WP_014497172.1

9. Deoxyribose transport via ABC system
   ATP [cytosol] + H2O [cytosol] + Deoxyribose [extracellular space] → ADP [cytosol] + H+ [cytosol] + Phosphate [cytosol] + Deoxyribose [cytosol]

10. Deoxyuridine transport in via proton symport
   Deoxyuridine [extracellular space] + H+ [extracellular space] → Deoxyuridine [cytosol] + H+ [cytosol]
   Genes: WP_014494244.1

11. Fumarate transport via proton symport (2 H)
   Fumarate [extracellular space] + 2 H+ [extracellular space] → Fumarate [cytosol] + 2 H+ [cytosol]
   Genes: WP_014492365.1

12. D-glucose transport in via proton symport
   D-Glucose [extracellular space] + H+ [extracellular space] → D-Glucose [cytosol] + H+ [cytosol]
   Genes: WP_014497093.1

13. Glyceraldehyde facilitated diffusion
   D-Glyceraldehyde [extracellular space] ⇌ D-Glyceraldehyde [cytosol]
   Genes: WP_014493601.1

14. Glycolate transport via proton symport, reversible
   Glycolate [extracellular space] + H+ [extracellular space] ⇌ Glycolate [cytosol] + H+ [cytosol]
   Genes: WP_014491910.1

15. Glycerol transport via channel
   Glycerol [cytosol] ⇌ Glycerol [extracellular space]
   Genes: WP_014493601.1

16. H2O transport via diffusion
   H2O [extracellular space] ⇌ H2O [cytosol]
   Genes: WP_014492443.1 or WP_014493601.1 (can also be spontaneous)

17. H2St
   Hydrogen sulfide [extracellular space] ⇌ Hydrogen sulfide [cytosol]
   Genes: none (spontaneous)

18. Potassium reversible transport  via proton symport
   H+ [extracellular space] + Potassium [extracellular space] → H+ [cytosol] + Potassium [cytosol]
   Genes: WP_014493136.1 or WP_014497237.1

19. L lactate reversible transport via proton symport
   H+ [extracellular space] + L-Lactate [extracellular space] ⇌ H+ [cytosol] + L-Lactate [cytosol]
   Genes: WP_014490748.1 or WP_014491910.1

20. Malate transport via proton symport (2 H)
   2 H+ [extracellular space] + L-Malate [extracellular space] → 2 H+ [cytosol] + L-Malate [cytosol]
   Genes: WP_014492365.1

21. Maltotetraose transport via ABC system, EC 3.6.3
   ATP [cytosol] + H2O [cytosol] + Maltotetraose [extracellular space] → ADP [cytosol] + H+ [cytosol] + Maltotetraose [cytosol] + Phosphate [cytosol]
   Genes: WP_014495210.1 and QIH94_RS26140 and WP_014496443.1

22. Sodium proton antiporter  HNA is 11
   Sodium [cytosol] + H+ [extracellular space] → H+ [cytosol] + Sodium [extracellular space]
   Genes: WP_014491526.1 or WP_028170381.1

23. Ammonia reversible transport
   Ammonium [extracellular space] ⇌ Ammonium [cytosol]
   Genes: WP_028169697.1 (can also be spontaneous)

24. NO transport (diffusion)
   Nitric oxide [extracellular space] ⇌ Nitric oxide [cytosol]

25. O2 transport  diffusion
   O2 [extracellular space] ⇌ O2 [cytosol]
   Genes: none (spontaneous)

26. Phosphate reversible transport via symport
   H+ [extracellular space] + Phosphate [extracellular space] ⇌ H+ [cytosol] + Phosphate [cytosol]
   Genes: WP_008143644.1 or WP_014496801.1

27. L proline reversible transport via proton symport
   H+ [extracellular space] + L-Proline [extracellular space] ⇌ H+ [cytosol] + L-Proline [cytosol]
   Genes: WP_014493949.1 or WP_014494471.1 or WP_014497141.1

28. Putrescine/ornithine antiporter
   Ornithine [cytosol] + Putrescine [extracellular space] ⇌ Putrescine [cytosol] + Ornithine [extracellular space]
   Genes: WP_014494339.1

29. Pyruvate transport in via proton symport
   H+ [extracellular space] + Pyruvate [extracellular space] ⇌ H+ [cytosol] + Pyruvate [cytosol]
   Genes: WP_014490748.1

30. SO4t4 2
   2 Sodium [extracellular space] + Sulfate [extracellular space] → 2 Sodium [cytosol] + Sulfate [cytosol]
   Genes: WP_014493406.1

31. Spermidine transport out via proton antiport
   Spermidine [cytosol] + H+ [extracellular space] → H+ [cytosol] + Spermidine [extracellular space]
   Genes: WP_014495836.1

32. Urea transport via facilitate diffusion
   Urea [extracellular space] ⇌ Urea [cytosol]
   Genes: WP_014493601.1

33. Uridine transport in via proton symport
   H+ [extracellular space] + Uridine [extracellular space] → H+ [cytosol] + Uridine [cytosol]
   Genes: WP_014494244.1

34. Xanthosine transport in via proton symport
   H+ [extracellular space] + Xanthosine [extracellular space] ⇌ H+ [cytosol] + Xanthosine [cytosol]

35. Citrate transport via succinate antiport
   Succinate [cytosol] + Citrate [extracellular space] → Citrate [cytosol] + Succinate [extracellular space]
   Genes: WP_014495323.1

36. Succinate transport via proton symport (2 H)
   2 H+ [extracellular space] + Succinate [extracellular space] → 2 H+ [cytosol] + Succinate [cytosol]
   Genes: WP_014492365.1

37. Succinate transport via proton symport
   H+ [extracellular space] + Succinate [extracellular space] ⇌ H+ [cytosol] + Succinate [cytosol]
   Genes: WP_028169552.1

Genes: WP_014498414.1, WP_014492365.1, WP_014495323.1, WP_014494244.1, WP_014491910.1, WP_014497172.1, WP_014497093.1, WP_014493601.1, WP_014492443.1, WP_014493136.1, WP_014497237.1, WP_014490748.1, WP_014495210.1, QIH94_RS26140, WP_014496443.1, WP_014491526.1, WP_028170381.1, WP_028169697.1, WP_008143644.1, WP_014496801.1, WP_014493949.1, WP_014494471.1, WP_014497141.1, WP_014494339.1, WP_014493406.1, WP_014495836.1, WP_028169552.1